Lactobacillus paracasei subsp. paracasei Lpp74 (Tjmoutinho/Lactobacillus): Glycerophospholipid metabolism
Organism: Lacticaseibacillus paracasei subsp. paracasei Lpp74
10 reactions and 9 genes.
The model file names no subsystems; reactions are grouped by the subsystem or pathway that their identifiers have in BiGG, VMH, KEGG or MetaCyc, so a group may be only a fragment of its pathway.

1. sn-Glycero-3-phosphocholine glycerophosphohydrolase, EC 3.1.4.2, 3.1.4.46
   H2O + Glycerophosphocholine => H+ + Glycerol-3-phosphate + Choline  (cytosol)
   Genes: 1256199_._3_._peg_._1583 or 1256199_._3_._peg_._2012 or 1256199_._3_._peg_._244

2. sn-Glycerol-3-phosphate:NADP+ 2-oxidoreductase, EC 1.1.1.94
   NADP + Glycerol-3-phosphate <=> NADPH + H+ + Glycerone-phosphate  (cytosol)
   Genes: 1256199_._3_._peg_._660 or 1256199_._3_._peg_._660

3. sn-Glycerol-3-phosphate:NAD+ 2-oxidoreductase, EC 1.1.1.8, 1.1.1.94
   NAD + Glycerol-3-phosphate <=> NADH + H+ + Glycerone-phosphate  (cytosol)
   Genes: 1256199_._3_._peg_._660 or 1256199_._3_._peg_._660

4. Acyl-CoA:glycerone-phosphate O-acyltransferase, EC 2.3.1.42
   Glycerone-phosphate + Acyl-CoA <=> CoA + Acylglycerone phosphate  (cytosol)
   Genes: 1256199_._3_._peg_._1702

5. sn-Glycerol-3-phosphate:(acceptor) 2-oxidoreductase, EC 1.1.5.3, 1.1.99.5
   FAD + H+ + Glycerol-3-phosphate <=> Glycerone-phosphate + FADH2  (cytosol)
   Genes: 1256199_._3_._peg_._89

6. sn-Glycero-3-phosphoethanolamine glycerophosphohydrolase, EC 3.1.4.2, 3.1.4.46
   H2O + Glycerophosphoethanolamine <=> H+ + Glycerol-3-phosphate + Aminoethanol  (cytosol)
   Genes: 1256199_._3_._peg_._1583 or 1256199_._3_._peg_._2012 or 1256199_._3_._peg_._244

7. CTP:sn-glycerol-3-phosphate cytidylyltransferase, EC 2.7.7.39
   CTP + Glycerol-3-phosphate => PPi + CDPglycerol  (cytosol)

8. ethanolamine ammonia-lyase (acetaldehyde-forming), EC 4.3.1.7
   Aminoethanol <=> NH3 + Acetaldehyde  (cytosol)
   Genes: 1256199_._3_._peg_._1967

9. ATP:choline phosphotransferase, EC 2.7.1.32
   ATP + Choline <=> ADP + H+ + Phosphocholine  (cytosol)
   Genes: 1256199_._3_._peg_._2991

10. CTP:ethanolamine-phosphate cytidylyltransferase, EC 2.7.7.14
   CTP + Phosphoethanolamine <=> PPi + CDPethanolamine  (cytosol)
   Genes: 1256199_._3_._peg_._2787

Genes: 1256199_._3_._peg_._1967, 1256199_._3_._peg_._660, 1256199_._3_._peg_._1583, 1256199_._3_._peg_._2012, 1256199_._3_._peg_._244, 1256199_._3_._peg_._2787, 1256199_._3_._peg_._2991, 1256199_._3_._peg_._1702, 1256199_._3_._peg_._89